Microbial metabolism in diverse environments - Zygosaccharomyces rouxii
KEGG pathway zro01120
Organism: Zygosaccharomyces rouxii (Eukaryotes > Fungi > Ascomycetes > Saccharomycetes)
The steps and any description are KEGG's general ones. This genome's genes are matched to them by orthology.
Class: Pathway map

Pentose phosphate pathway (Pentose phosphate cycle) (module M00004, complete in this genome):
1. beta-D-Glucose 6-phosphate <=> D-Glucono-1,5-lactone 6-phosphate. beta-D-Glucose 6-phosphate + NADP+ <=> D-Glucono-1,5-lactone 6-phosphate + NADPH + H+ (R02736, EC 1.1.1.363, 1.1.1.49). Catalysed by glucose-6-phosphate 1-dehydrogenase: ZYRO0F15686g. Alternatively: beta-D-Glucose 6-phosphate + NAD+ <=> D-Glucono-1,5-lactone 6-phosphate + NADH + H+ (R10907, EC 1.1.1.363). Catalysed by glucose-6-phosphate 1-dehydrogenase: ZYRO0F15686g.
2. D-Glucono-1,5-lactone 6-phosphate <=> 6-Phospho-D-gluconate. D-Glucono-1,5-lactone 6-phosphate + H2O <=> 6-Phospho-D-gluconate (R02035, EC 3.1.1.31). Catalysed by 6-phosphogluconolactonase: ZYRO0C11484g, ZYRO0D08096g.
3. 6-Phospho-D-gluconate <=> D-Ribulose 5-phosphate. 6-Phospho-D-gluconate + NADP+ <=> D-Ribulose 5-phosphate + CO2 + NADPH + H+ (R01528, EC 1.1.1.44). Catalysed by 6-phosphogluconate dehydrogenase: ZYRO0D07876g. Alternatively: 6-Phospho-D-gluconate + NAD+ <=> D-Ribulose 5-phosphate + CO2 + NADH + H+ (R10221, EC 1.1.1.343). Catalysed by 6-phosphogluconate dehydrogenase: ZYRO0D07876g.
4. D-Ribulose 5-phosphate <=> D-Xylulose 5-phosphate (R01529, EC 5.1.3.1). Catalysed by ribulose-phosphate 3-epimerase: ZYRO0D03520g.
5. From the product of step 3: D-Ribulose 5-phosphate <=> D-Ribose 5-phosphate. D-Ribose 5-phosphate <=> D-Ribulose 5-phosphate (R01056, EC 5.3.1.6). Catalysed by ribose 5-phosphate isomerase A: ZYRO0E02068g.
6. D-Ribose 5-phosphate + D-Xylulose 5-phosphate <=> Sedoheptulose 7-phosphate + D-Glyceraldehyde 3-phosphate. Sedoheptulose 7-phosphate + D-Glyceraldehyde 3-phosphate <=> D-Ribose 5-phosphate + D-Xylulose 5-phosphate (R01641, EC 2.2.1.1). Catalysed by transketolase: ZYRO0C16632g.
7. Sedoheptulose 7-phosphate + D-Glyceraldehyde 3-phosphate <=> D-Erythrose 4-phosphate + D-Fructose 6-phosphate (R08575, EC 2.2.1.2). Catalysed by transaldolase: ZYRO0A12914g.
8. D-Erythrose 4-phosphate + D-Xylulose 5-phosphate <=> D-Fructose 6-phosphate + D-Glyceraldehyde 3-phosphate. D-Fructose 6-phosphate + D-Glyceraldehyde 3-phosphate <=> D-Erythrose 4-phosphate + D-Xylulose 5-phosphate (R01067, EC 2.2.1.1). Catalysed by transketolase: ZYRO0C16632g.
9. D-Fructose 6-phosphate <=> alpha-D-Glucose 6-phosphate. alpha-D-Glucose 6-phosphate <=> D-Fructose 6-phosphate (R13199, EC 5.3.1.9). Catalysed by glucose-6-phosphate isomerase: ZYRO0A13046g.
10. alpha-D-Glucose 6-phosphate <=> beta-D-Glucose 6-phosphate (R02739, EC 5.1.3.15, 5.3.1.9). Catalysed by glucose-6-phosphate 1-epimerase: ZYRO0G02794g; glucose-6-phosphate isomerase: ZYRO0A13046g.

Assimilatory sulfate reduction, sulfate => H2S (module M00176, complete in this genome):
1. Sulfate <=> Adenylyl sulfate. ATP + Sulfate <=> Diphosphate + Adenylyl sulfate (R00529, EC 2.7.7.4). Catalysed by sulfate adenylyltransferase: ZYRO0G11990g.
2. Adenylyl sulfate <=> 3'-Phosphoadenylyl sulfate. ATP + Adenylyl sulfate <=> ADP + 3'-Phosphoadenylyl sulfate (R00509, EC 2.7.1.25). Catalysed by adenylylsulfate kinase: ZYRO0B01474g.
3. 3'-Phosphoadenylyl sulfate <=> Sulfite. Thioredoxin + 3'-Phosphoadenylyl sulfate <=> Thioredoxin disulfide + Sulfite + Adenosine 3',5'-bisphosphate (R02021, EC 1.8.4.8). Catalysed by phosphoadenosine phosphosulfate reductase: ZYRO0D01408g.
4. Sulfite <=> Hydrogen sulfide. Hydrogen sulfide + 3 NADP+ + 3 H2O <=> Sulfite + 3 NADPH + 3 H+ (R00858, EC 1.8.1.2). Catalysed by sulfite reductase (NADPH) flavoprotein alpha-component: ZYRO0D15620g; sulfite reductase (NADPH) hemoprotein beta-component: ZYRO0B08668g.

Reductive pentose phosphate cycle (Calvin cycle) (module M00165, partly present):
1. CO2 + D-Ribulose 1,5-bisphosphate <=> 3-Phospho-D-glycerate. Reaction R00024. No gene is listed for this step.
2. 3-Phospho-D-glycerate <=> 3-Phospho-D-glyceroyl phosphate. ATP + 3-Phospho-D-glycerate <=> ADP + 3-Phospho-D-glyceroyl phosphate (R01512, EC 2.7.2.3). Catalysed by phosphoglycerate kinase: ZYRO0E04070g.
3. 3-Phospho-D-glyceroyl phosphate <=> D-Glyceraldehyde 3-phosphate. D-Glyceraldehyde 3-phosphate + Orthophosphate + NAD+ <=> 3-Phospho-D-glyceroyl phosphate + NADH + H+ (R01061, EC 1.2.1.12). Catalysed by glyceraldehyde 3-phosphate dehydrogenase (phosphorylating): ZYRO0G12012g.
4. D-Glyceraldehyde 3-phosphate <=> Glycerone phosphate (R01015, EC 5.3.1.1). Catalysed by triosephosphate isomerase (TIM): ZYRO0G12408g.
5. D-Glyceraldehyde 3-phosphate + Glycerone phosphate <=> D-Fructose 1,6-bisphosphate. D-Fructose 1,6-bisphosphate <=> Glycerone phosphate + D-Glyceraldehyde 3-phosphate (R01068, EC 4.1.2.13). Catalysed by fructose-bisphosphate aldolase, class II: ZYRO0E06556g.
6. D-Fructose 1,6-bisphosphate <=> D-Fructose 6-phosphate. D-Fructose 1,6-bisphosphate + H2O <=> D-Fructose 6-phosphate + Orthophosphate (R00762, EC 3.1.3.11). Catalysed by fructose-1,6-bisphosphatase I: ZYRO0B07304g.
7. D-Fructose 6-phosphate + D-Glyceraldehyde 3-phosphate <=> D-Erythrose 4-phosphate + D-Xylulose 5-phosphate. Reaction R01067 (ZYRO0C16632g), as in step 8 of module M00004.
8. D-Erythrose 4-phosphate + Glycerone phosphate <=> Sedoheptulose 1,7-bisphosphate. Sedoheptulose 1,7-bisphosphate <=> Glycerone phosphate + D-Erythrose 4-phosphate (R01829, EC 4.1.2.13). Catalysed by fructose-bisphosphate aldolase, class II: ZYRO0E06556g.
9. From the product of step 7: D-Erythrose 4-phosphate + D-Fructose 6-phosphate <=> Sedoheptulose 7-phosphate + D-Glyceraldehyde 3-phosphate. Reaction R08575 (ZYRO0A12914g), as in step 7 of module M00004.
10. From the product of step 8: Sedoheptulose 1,7-bisphosphate <=> Sedoheptulose 7-phosphate. Reaction R01845. No gene is listed for this step.
11. Sedoheptulose 7-phosphate + D-Glyceraldehyde 3-phosphate <=> D-Ribose 5-phosphate + D-Xylulose 5-phosphate. Reaction R01641 (ZYRO0C16632g), as in step 6 of module M00004.
12. D-Ribose 5-phosphate <=> D-Ribulose 5-phosphate. Reaction R01056 (ZYRO0E02068g), as in step 5 of module M00004.
13. From the product of step 11: D-Xylulose 5-phosphate <=> D-Ribulose 5-phosphate. Reaction R01529 (ZYRO0D03520g), as in step 4 of module M00004.
14. D-Ribulose 5-phosphate <=> D-Ribulose 1,5-bisphosphate. Reaction R01523. No gene is listed for this step.

C4-dicarboxylic acid cycle, phosphoenolpyruvate carboxykinase type (module M00170, partly present):
1. Phosphoenolpyruvate <=> Oxaloacetate. Reaction R00345. No gene is listed for this step.
2. Oxaloacetate <=> L-Aspartate. L-Aspartate + 2-Oxoglutarate <=> Oxaloacetate + L-Glutamate (R00355, EC 2.6.1.1). Catalysed by aspartate aminotransferase, cytoplasmic: ZYRO0B09350g; aspartate aminotransferase, mitochondrial: ZYRO0G03278g.
3. L-Aspartate <=> Oxaloacetate. Reaction R00355 (ZYRO0B09350g, ZYRO0G03278g), as in step 2 of module M00170.
4. Oxaloacetate <=> Phosphoenolpyruvate. ATP + Oxaloacetate <=> ADP + Phosphoenolpyruvate + CO2 (R00341, EC 4.1.1.49). Catalysed by phosphoenolpyruvate carboxykinase (ATP): ZYRO0B16456g.

Further reactions:
* Acetyl-CoA <=> Malonyl-CoA. ATP + Acetyl-CoA + HCO3- <=> ADP + Orthophosphate + Malonyl-CoA (R00742, EC 6.4.1.2). Catalysed by acetyl-CoA carboxylase / biotin carboxylase 1: ZYRO0D08910g.
* Succinate <=> Fumarate. Quinone + Succinate <=> Hydroquinone + Fumarate (R02164, EC 1.3.5.1). Catalysed by succinate dehydrogenase (ubiquinone) flavoprotein subunit: ZYRO0C10736g; succinate dehydrogenase (ubiquinone) iron-sulfur subunit: ZYRO0G07788g; succinate dehydrogenase (ubiquinone) cytochrome b560 subunit: ZYRO0G20350g; succinate dehydrogenase (ubiquinone) membrane anchor subunit: ZYRO0C03828g.
* Fumarate <=> (S)-Malate. (S)-Malate <=> Fumarate + H2O (R01082, EC 4.2.1.2). Catalysed by fumarate hydratase, class II: ZYRO0C07964g.
* Acetoacetyl-CoA <=> Acetyl-CoA. 2 Acetyl-CoA <=> CoA + Acetoacetyl-CoA (R00238, EC 2.3.1.9). Catalysed by acetyl-CoA C-acetyltransferase: ZYRO0A02728g.
* Pyruvate <=> Oxaloacetate. ATP + Pyruvate + HCO3- <=> ADP + Orthophosphate + Oxaloacetate (R00344, EC 6.4.1.1). Catalysed by pyruvate carboxylase: ZYRO0C04818g.
* Oxaloacetate <=> (S)-Malate. (S)-Malate + NAD+ <=> Oxaloacetate + NADH + H+ (R00342, EC 1.1.1.37). Catalysed by malate dehydrogenase: ZYRO0A08470g, ZYRO0C02684g, ZYRO0E00880g.
* 2-Oxoglutarate <=> Isocitrate. Isocitrate + NADP+ <=> 2-Oxoglutarate + CO2 + NADPH + H+ (R00267, EC 1.1.1.42). Catalysed by isocitrate dehydrogenase: ZYRO0B12496g, ZYRO0E05016g.
* Isocitrate <=> cis-Aconitate. Isocitrate <=> cis-Aconitate + H2O (R01900, EC 4.2.1.3). Catalysed by aconitate hydratase: ZYRO0G22154g.
* cis-Aconitate <=> Citrate. Citrate <=> cis-Aconitate + H2O (R01325, EC 4.2.1.3). Catalysed by aconitate hydratase: ZYRO0G22154g.
* 2-Oxoglutarate + Acetyl-CoA <=> (R)-2-Hydroxybutane-1,2,4-tricarboxylate. Acetyl-CoA + H2O + 2-Oxoglutarate <=> (R)-2-Hydroxybutane-1,2,4-tricarboxylate + CoA (R00271, EC 2.3.3.14). Catalysed by homocitrate synthase: ZYRO0A13222g, ZYRO0C09416g.
* (R)-2-Hydroxybutane-1,2,4-tricarboxylate <=> (Z)-But-1-ene-1,2,4-tricarboxylate. (R)-2-Hydroxybutane-1,2,4-tricarboxylate <=> (Z)-But-1-ene-1,2,4-tricarboxylate + H2O (R03444, EC 4.2.1.-). Catalysed by homoaconitase: ZYRO0C17974g.
* (Z)-But-1-ene-1,2,4-tricarboxylate <=> Homoisocitrate. Homoisocitrate <=> (Z)-But-1-ene-1,2,4-tricarboxylate + H2O (R04371, EC 4.2.1.36). Catalysed by homoaconitate hydratase: ZYRO0A10076g.
* Homoisocitrate <=> 2-Oxoadipate. Homoisocitrate + NAD+ <=> 2-Oxoadipate + CO2 + NADH + H+ (R01934, EC 1.1.1.87). Catalysed by homoisocitrate dehydrogenase: ZYRO0A01914g.
* Oxaloacetate + Acetyl-CoA <=> Citrate. Citrate + CoA <=> Acetyl-CoA + H2O + Oxaloacetate (R00351, EC 2.3.3.1). Catalysed by citrate synthase: ZYRO0E04290g, ZYRO0F04444g.
* Isocitrate <=> Oxalosuccinate. Isocitrate + NADP+ <=> Oxalosuccinate + NADPH + H+ (R01899, EC 1.1.1.42). Catalysed by isocitrate dehydrogenase: ZYRO0B12496g, ZYRO0E05016g.
* Oxalosuccinate <=> 2-Oxoglutarate. Oxalosuccinate <=> 2-Oxoglutarate + CO2 (R00268, EC 1.1.1.42). Catalysed by isocitrate dehydrogenase: ZYRO0B12496g, ZYRO0E05016g.
* 2-Oxoglutarate <=> L-Glutamate. L-Glutamate + NADP+ + H2O <=> 2-Oxoglutarate + Ammonia + NADPH + H+ (R00248, EC 1.4.1.4). Catalysed by glutamate dehydrogenase (NADP+): ZYRO0C00396g.
* 5-Oxopentanoate <=> Glutarate. 5-Oxopentanoate + NAD+ + H2O <=> Glutarate + NADH + H+ (R02401, EC 1.2.1.20). Catalysed by succinate-semialdehyde dehydrogenase / glutarate-semialdehyde dehydrogenase: ZYRO0A04686g, ZYRO0G08932g.
* Glycine <=> L-Serine. 5,10-Methylenetetrahydrofolate + Glycine + H2O <=> Tetrahydrofolate + L-Serine (R00945, EC 2.1.2.1). Catalysed by glycine hydroxymethyltransferase: ZYRO0B09130g, ZYRO0F03146g.
* L-Serine <=> Hydroxypyruvate. L-Serine + Glyoxylate <=> Hydroxypyruvate + Glycine (R00588, EC 2.6.1.45). Catalysed by alanine-glyoxylate transaminase / serine-glyoxylate transaminase / serine-pyruvate transaminase: ZYRO0F03124g.
* Hydroxypyruvate <=> D-Glycerate. D-Glycerate + NAD+ <=> Hydroxypyruvate + NADH + H+ (R01388, EC 1.1.1.26). Catalysed by glyoxylate reductase: ZYRO0F16874g.
* 2-Phospho-D-glycerate <=> Phosphoenolpyruvate. 2-Phospho-D-glycerate <=> Phosphoenolpyruvate + H2O (R00658, EC 4.2.1.11). Catalysed by enolase 1/2/3: ZYRO0C11814g.
* Pyruvate <=> L-Alanine. L-Alanine + 2-Oxoglutarate <=> Pyruvate + L-Glutamate (R00258, EC 2.6.1.2). Catalysed by alanine transaminase: ZYRO0C01628g.
* Acetate <=> Acetyl-CoA. ATP + Acetate + CoA <=> AMP + Diphosphate + Acetyl-CoA (R00235, EC 6.2.1.1). Catalysed by acetyl-CoA synthetase: ZYRO0C00682g, ZYRO0F14410g.
* Formate + Tetrahydrofolate <=> 10-Formyltetrahydrofolate. Tetrahydrofolate + Formate + ATP <=> ADP + Orthophosphate + 10-Formyltetrahydrofolate (R00943, EC 6.3.4.3). Catalysed by methylenetetrahydrofolate dehydrogenase (NADP+) / methenyltetrahydrofolate cyclohydrolase / formyltetrahydrofolate synthetase: ZYRO0G11550g, ZYRO0G12936g.
* 10-Formyltetrahydrofolate <=> 5,10-Methenyltetrahydrofolate. 5,10-Methenyltetrahydrofolate + H2O <=> 10-Formyltetrahydrofolate + H+ (R01655, EC 3.5.4.9). Catalysed by methylenetetrahydrofolate dehydrogenase (NADP+) / methenyltetrahydrofolate cyclohydrolase / formyltetrahydrofolate synthetase: ZYRO0G11550g, ZYRO0G12936g.
* 5,10-Methenyltetrahydrofolate <=> 5,10-Methylenetetrahydrofolate. 5,10-Methylenetetrahydrofolate + NADP+ <=> 5,10-Methenyltetrahydrofolate + NADPH (R01220, EC 1.5.1.5). Catalysed by methylenetetrahydrofolate dehydrogenase (NADP+) / methenyltetrahydrofolate cyclohydrolase / formyltetrahydrofolate synthetase: ZYRO0G11550g, ZYRO0G12936g.
* (2R)-3-Sulfolactate <=> 3-Sulfopyruvate. (2R)-3-Sulfolactate + NAD+ <=> 3-Sulfopyruvate + NADH + H+ (R07136, EC 1.1.1.37). Catalysed by malate dehydrogenase: ZYRO0A08470g, ZYRO0C02684g, ZYRO0E00880g.
* L-Aspartate <=> 4-Phospho-L-aspartate. ATP + L-Aspartate <=> ADP + 4-Phospho-L-aspartate (R00480, EC 2.7.2.4). Catalysed by aspartate kinase: ZYRO0D16632g.
* 4-Phospho-L-aspartate <=> L-Aspartate 4-semialdehyde. L-Aspartate 4-semialdehyde + Orthophosphate + NADP+ <=> 4-Phospho-L-aspartate + NADPH + H+ (R02291, EC 1.2.1.11). Catalysed by aspartate-semialdehyde dehydrogenase: ZYRO0F13750g.
* Glycerone <=> Glycerone phosphate. ATP + Glycerone <=> ADP + Glycerone phosphate (R01011, EC 2.7.1.29). Catalysed by triose/dihydroxyacetone kinase / FAD-AMP lyase (cyclizing): ZYRO0B14432g.
* D-Fructose 6-phosphate <=> D-Fructose 1,6-bisphosphate. ATP + D-Fructose 6-phosphate <=> ADP + D-Fructose 1,6-bisphosphate (R00756, EC 2.7.1.11). Catalysed by 6-phosphofructokinase 1: ZYRO0B08140g, ZYRO0D09130g.
* 2-Methylcitrate <=> (Z)-But-2-ene-1,2,3-tricarboxylate. 2-Methylcitrate <=> (Z)-But-2-ene-1,2,3-tricarboxylate + H2O (R04424, EC 4.2.1.79). Catalysed by 2-methylcitrate dehydratase: ZYRO0F04466g.
* Acetaldehyde <=> Acetate. Acetaldehyde + NAD+ + H2O <=> Acetate + NADH + H+ (R00710, EC 1.2.1.3). Catalysed by aldehyde dehydrogenase (NAD+): ZYRO0A07216g, ZYRO0A07238g, ZYRO0C00484g, ZYRO0C08646g.
* Glycolate <=> Glyoxylate. Glycolate + NAD+ <=> Glyoxylate + NADH + H+ (R00717, EC 1.1.1.26). Catalysed by glyoxylate reductase: ZYRO0F16874g.
* Succinate <=> Succinyl-CoA. ITP + Succinate + CoA <=> IDP + Orthophosphate + Succinyl-CoA (R00727, EC 6.2.1.4). Catalysed by succinyl-CoA synthetase alpha subunit: ZYRO0D11352g; succinyl-CoA synthetase beta subunit: ZYRO0F13596g.
* (S)-Malate <=> Glyoxylate. (S)-Malate + CoA <=> Acetyl-CoA + H2O + Glyoxylate (R00472, EC 2.3.3.9). Catalysed by malate synthase: ZYRO0B16280g.
* Pyruvate <=> Phosphoenolpyruvate. ATP + Pyruvate <=> ADP + Phosphoenolpyruvate (R00200, EC 2.7.1.40). Catalysed by pyruvate kinase: ZYRO0D04686g.
* Pyruvate <=> Acetyl-CoA. Pyruvate + CoA + NAD+ <=> Acetyl-CoA + CO2 + NADH + H+ (R00209, EC 1.2.1.104). Catalysed by pyruvate dehydrogenase E1 component subunit alpha: ZYRO0C02024g; pyruvate dehydrogenase E1 component subunit beta: ZYRO0A09196g; dihydrolipoyl dehydrogenase: ZYRO0F03542g; pyruvate dehydrogenase E2 component (dihydrolipoyllysine-residue acetyltransferase): ZYRO0A01144g.
* Succinate semialdehyde <=> Succinate. Succinate semialdehyde + NAD+ + H2O <=> Succinate + NADH + H+ (R00713, EC 1.2.1.16). Catalysed by succinate-semialdehyde dehydrogenase / glutarate-semialdehyde dehydrogenase: ZYRO0A04686g, ZYRO0G08932g.
* Succinate semialdehyde <=> Succinate. Succinate semialdehyde + NADP+ + H2O <=> Succinate + NADPH + H+ (R00714, EC 1.2.1.16, 1.2.1.79). Catalysed by succinate-semialdehyde dehydrogenase / glutarate-semialdehyde dehydrogenase: ZYRO0A04686g, ZYRO0G08932g.
* L-Glutamate <=> L-Glutamine. 2 L-Glutamate + NAD+ <=> L-Glutamine + 2-Oxoglutarate + NADH + H+ (R00093, EC 1.4.1.14). Catalysed by glutamate synthase (NADH): ZYRO0B02596g.
* L-Glutamate <=> 2-Oxoglutarate. L-Glutamate + NAD+ + H2O <=> 2-Oxoglutarate + Ammonia + NADH + H+ (R00243, EC 1.4.1.2). Catalysed by glutamate dehydrogenase: ZYRO0C09834g.
* 2-Oxoglutarate <=> Succinyl-CoA. 2-Oxoglutarate + CoA + NAD+ <=> Succinyl-CoA + CO2 + NADH + H+ (R08549, EC 1.2.1.105). Catalysed by 2-oxoglutarate dehydrogenase E1 component: ZYRO0A01386g; dihydrolipoyl dehydrogenase: ZYRO0F03542g; 2-oxoglutarate dehydrogenase E2 component (dihydrolipoamide succinyltransferase): ZYRO0F10494g.
* L-Glutamate <=> 4-Aminobutanoate. L-Glutamate <=> 4-Aminobutanoate + CO2 (R00261, EC 4.1.1.15). Catalysed by glutamate decarboxylase: ZYRO0F12826g.
* 4-Aminobutanoate <=> Succinate semialdehyde. 4-Aminobutanoate + 2-Oxoglutarate <=> Succinate semialdehyde + L-Glutamate (R01648, EC 2.6.1.19). Catalysed by 4-aminobutyrate aminotransferase / (S)-3-amino-2-methylpropionate transaminase: ZYRO0A11990g.
* L-Glutamate <=> L-Glutamyl-tRNA(Glu). tRNA(Glu) + L-Glutamate + ATP <=> L-Glutamyl-tRNA(Glu) + Diphosphate + AMP (R05578, EC 6.1.1.17). Catalysed by glutamyl-tRNA synthetase: ZYRO0D05808g, ZYRO0E09570g.
* 5-Aminolevulinate <=> Porphobilinogen. 2 5-Aminolevulinate <=> Porphobilinogen + 2 H2O (R00036, EC 4.2.1.24). Catalysed by porphobilinogen synthase: ZYRO0G07106g.
* Porphobilinogen <=> Hydroxymethylbilane. 4 Porphobilinogen + H2O <=> Hydroxymethylbilane + 4 Ammonia (R00084, EC 2.5.1.61). Catalysed by hydroxymethylbilane synthase: ZYRO0A10098g.
* Hydroxymethylbilane <=> Uroporphyrinogen III. Hydroxymethylbilane <=> Uroporphyrinogen III + H2O (R03165, EC 4.2.1.75). Catalysed by uroporphyrinogen-III synthase: ZYRO0A06138g.
* Uroporphyrinogen III <=> Precorrin 2. 2 S-Adenosyl-L-methionine + Uroporphyrinogen III <=> 2 S-Adenosyl-L-homocysteine + Precorrin 2 (R03194, EC 2.1.1.107). Catalysed by uroporphyrin-III C-methyltransferase: ZYRO0B15774g.
* Precorrin 2 <=> Sirohydrochlorin. Precorrin 2 + NAD+ <=> Sirohydrochlorin + NADH + H+ (R03947, EC 1.3.1.76). Catalysed by precorrin-2 dehydrogenase / sirohydrochlorin ferrochelatase: ZYRO0C05038g.
* Isocitrate <=> Glyoxylate. Isocitrate <=> Succinate + Glyoxylate (R00479, EC 4.1.3.1). Catalysed by isocitrate/methylisocitrate lyase: ZYRO0C08272g, ZYRO0F04708g.
* Isocitrate <=> 2-Oxoglutarate. Isocitrate + NAD+ <=> 2-Oxoglutarate + CO2 + NADH + H+ (R00709, EC 1.1.1.41). Catalysed by isocitrate dehydrogenase (NAD+): ZYRO0D02838g, ZYRO0D11220g.
* 3-Phospho-D-glycerate <=> 3-Phosphonooxypyruvate. 3-Phospho-D-glycerate + NAD+ <=> 3-Phosphonooxypyruvate + NADH + H+ (R01513, EC 1.1.1.95). Catalysed by D-3-phosphoglycerate dehydrogenase / 2-oxoglutarate reductase: ZYRO0C08932g.
* D-Ribose 5-phosphate <=> 5-Phospho-alpha-D-ribose 1-diphosphate. ATP + D-Ribose 5-phosphate <=> AMP + 5-Phospho-alpha-D-ribose 1-diphosphate (R01049, EC 2.7.6.1). Catalysed by ribose-phosphate pyrophosphokinase: ZYRO0B02266g, ZYRO0B03322g, ZYRO0B04818g, ZYRO0B13024g.
* Hydrogen sulfide + O-Acetyl-L-serine <=> Acetate + L-Cysteine. O-Acetyl-L-serine + Hydrogen sulfide <=> L-Cysteine + Acetate (R00897, EC 2.5.1.47). Catalysed by cysteine synthase: ZYRO0G11198g, ZYRO0G20834g; O-acetylhomoserine/O-acetylserine sulfhydrylase: ZYRO0G22198g.
* L-Serine <=> 5,10-Methylenetetrahydromethanopterin. L-Serine + 5,6,7,8-Tetrahydromethanopterin <=> 5,10-Methylenetetrahydromethanopterin + Glycine + H2O (R09099, EC 2.1.2.1). Catalysed by glycine hydroxymethyltransferase: ZYRO0B09130g, ZYRO0F03146g.
* 2-Phospho-D-glycerate <=> 3-Phospho-D-glycerate (R01518, EC 5.4.2.11). Catalysed by 2,3-bisphosphoglycerate-dependent phosphoglycerate mutase: ZYRO0A05324g, ZYRO0C10824g.
* alpha-D-Glucose 6-phosphate <=> beta-D-Fructose 6-phosphate (R02740, EC 5.3.1.9). Catalysed by glucose-6-phosphate isomerase: ZYRO0A13046g.
* 3-Fumarylpyruvate <=> Fumarate + Pyruvate. 3-Fumarylpyruvate + H2O <=> Fumarate + Pyruvate (R01085, EC 3.7.1.5). Catalysed by acylpyruvate hydrolase: ZYRO0G04994g.
* 4-Hydroxybenzoate <=> Phenol. 4-Hydroxybenzoate <=> Phenol + CO2 (R01238, EC 4.1.1.61). Catalysed by flavin prenyltransferase: ZYRO0E10406g.
* Formate <=> CO2. Formate + NAD+ <=> H+ + CO2 + NADH (R00519, EC 1.17.1.9). Catalysed by formate dehydrogenase: ZYRO0A01122g, ZYRO0A08206g, ZYRO0D10780g, ZYRO0G18876g, ZYRO0G19866g.
* S-(Hydroxymethyl)glutathione <=> S-Formylglutathione. S-(Hydroxymethyl)glutathione + NAD+ <=> S-Formylglutathione + NADH + H+ (R06983, EC 1.1.1.284). Catalysed by S-(hydroxymethyl)glutathione dehydrogenase / alcohol dehydrogenase: ZYRO0F11704g.
* S-Formylglutathione <=> Formate. S-Formylglutathione + H2O <=> Formate + Glutathione (R00527, EC 3.1.2.12). Catalysed by S-formylglutathione hydrolase: ZYRO0G20944g.
* 5-Methyltetrahydrofolate <=> 5,10-Methylenetetrahydrofolate. 5-Methyltetrahydrofolate + NADP+ <=> 5,10-Methylenetetrahydrofolate + NADPH + H+ (R01224, EC 1.5.1.53). Catalysed by methylenetetrahydrofolate reductase (NADPH): ZYRO0A02838g, ZYRO0E01870g.
* D-Gluconic acid <=> 6-Phospho-D-gluconate. ATP + D-Gluconic acid <=> ADP + 6-Phospho-D-gluconate (R01737, EC 2.7.1.12). Catalysed by gluconokinase: ZYRO0A02750g.
* Urate <=> 5-Hydroxyisourate. Urate + Oxygen + H2O <=> 5-Hydroxyisourate + Hydrogen peroxide (R02106, EC 1.7.3.3). Catalysed by urate oxidase: ZYRO0G09482g.
* 5-Hydroxyisourate <=> 5-Hydroxy-2-oxo-4-ureido-2,5-dihydro-1H-imidazole-5-carboxylate. 5-Hydroxyisourate + H2O <=> 5-Hydroxy-2-oxo-4-ureido-2,5-dihydro-1H-imidazole-5-carboxylate (R06601, EC 3.5.2.17). Catalysed by 5-hydroxyisourate hydrolase: ZYRO0B11308g.
* (S)-Allantoin <=> Allantoate. (S)-Allantoin + H2O <=> Allantoate (R02425, EC 3.5.2.5). Catalysed by allantoinase: ZYRO0A05104g.
* Allantoate <=> (S)-Ureidoglycolate + Urea. Allantoate + H2O <=> (S)-Ureidoglycolate + Urea (R02422, EC 3.5.3.4). Catalysed by allantoicase: ZYRO0B14960g.
* Urea <=> Cyanamide. Urea <=> Cyanamide + H2O (R00778, EC 4.2.1.69). Catalysed by cyanamide hydratase: ZYRO0G00176g.
* Ammonia <=> L-Glutamine. ATP + L-Glutamate + Ammonia <=> ADP + Orthophosphate + L-Glutamine (R00253, EC 6.3.1.2). Catalysed by glutamine synthetase: ZYRO0G17204g.
* 1,3,7-Trimethyluric acid <=> 3,6,8-Trimethylallantoin. 1,3,7-Trimethyluric acid + Oxygen + 2 H2O <=> 3,6,8-Trimethylallantoin + CO2 + Hydrogen peroxide (R07981, EC 1.7.3.3). Catalysed by urate oxidase: ZYRO0G09482g.
* Acrylic acid <=> Acrylamide. Acrylic acid + Ammonia <=> Acrylamide + H2O (R05551, EC 3.5.1.4). Catalysed by amidase: ZYRO0G12672g.
* Sulfate <=> Adenylyl sulfate. ADP + Sulfate <=> Orthophosphate + Adenylyl sulfate (R00530, EC 2.7.7.5). Catalysed by sulfate adenylyltransferase (ADP) / ATP adenylyltransferase: ZYRO0F18216g.
* 3'-Phosphoadenylyl sulfate <=> Adenylyl sulfate. 3'-Phosphoadenylyl sulfate + H2O <=> Adenylyl sulfate + Orthophosphate (R00508, EC 3.1.3.7). Catalysed by 3'(2'), 5'-bisphosphate nucleotidase: ZYRO0B05016g.
* O-Succinyl-L-homoserine + Hydrogen sulfide <=> L-Homocysteine + Succinate (R01288, EC 2.5.1.48). Catalysed by cystathionine gamma-synthase: ZYRO0B08338g.
* Thiosulfate <=> Sulfite. Thiosulfate + Cyanide ion <=> Sulfite + Thiocyanate (R01931, EC 2.8.1.1). Catalysed by thiosulfate/3-mercaptopyruvate sulfurtransferase: ZYRO0F07700g.
* D-Glucose 1-phosphate <=> UDP-glucose. UTP + D-Glucose 1-phosphate <=> Diphosphate + UDP-glucose (R00289, EC 2.7.7.9). Catalysed by UTP--glucose-1-phosphate uridylyltransferase: ZYRO0E05654g.
* O-Phospho-L-serine <=> L-Serine. O-Phospho-L-serine + H2O <=> L-Serine + Orthophosphate (R00582, EC 3.1.3.3). Catalysed by phosphoserine phosphatase: ZYRO0F01672g.
* Ethanol <=> Acetaldehyde. Ethanol + NADP+ <=> Acetaldehyde + NADPH + H+ (R00746, EC 1.1.1.2). Catalysed by alcohol dehydrogenase (NADP+): ZYRO0G10318g.
* Ethanol <=> Acetaldehyde. Ethanol + NAD+ <=> Acetaldehyde + NADH + H+ (R00754, EC 1.1.1.1). Catalysed by S-(hydroxymethyl)glutathione dehydrogenase / alcohol dehydrogenase: ZYRO0F11704g; alcohol dehydrogenase, propanol-preferring: ZYRO0B05940g, ZYRO0C12562g, ZYRO0G03388g, ZYRO0G03410g.
* D-Fructose 1-phosphate <=> Glycerone phosphate. D-Fructose 1-phosphate <=> Glycerone phosphate + D-Glyceraldehyde (R02568, EC 4.1.2.13). Catalysed by fructose-bisphosphate aldolase, class II: ZYRO0E06556g.
* alpha-D-Glucose <=> beta-D-Glucose (R01602, EC 5.1.3.3). Catalysed by aldose 1-epimerase: ZYRO0A04158g.
* beta-D-Glucose <=> beta-D-Glucose 6-phosphate. ATP + beta-D-Glucose <=> ADP + beta-D-Glucose 6-phosphate (R01600, EC 2.7.1.1). Catalysed by hexokinase: ZYRO0B14520g, ZYRO0E09878g, ZYRO0F17864g.
* alpha-D-Glucose <=> alpha-D-Glucose 6-phosphate. ATP + alpha-D-Glucose <=> ADP + alpha-D-Glucose 6-phosphate (R01786, EC 2.7.1.1). Catalysed by hexokinase: ZYRO0B14520g, ZYRO0E09878g, ZYRO0F17864g.
* D-Glucose 1-phosphate <=> alpha-D-Glucose 6-phosphate (R00959, EC 5.4.2.2). Catalysed by phosphoglucomutase: ZYRO0G02508g, ZYRO0G14190g.
* Pyridoxine <=> Pyridoxal. Pyridoxine + NADP+ <=> Pyridoxal + NADPH + H+ (R01708, EC 1.1.1.65). Catalysed by pyridoxine 4-dehydrogenase: ZYRO0C06468g.
* Pyridoxamine <=> Pyridoxal. Pyridoxamine + H2O + Oxygen <=> Pyridoxal + Ammonia + Hydrogen peroxide (R01710, EC 1.4.3.5). Catalysed by pyridoxamine 5'-phosphate oxidase: ZYRO0A03740g, ZYRO0A11968g.
* Pyridoxine <=> Pyridoxal. Pyridoxine + Oxygen <=> Pyridoxal + Hydrogen peroxide (R01711, EC 1.4.3.5). Catalysed by pyridoxamine 5'-phosphate oxidase: ZYRO0A03740g, ZYRO0A11968g.
* L-Homoserine <=> O-Phospho-L-homoserine. ATP + L-Homoserine <=> ADP + O-Phospho-L-homoserine (R01771, EC 2.7.1.39). Catalysed by homoserine kinase: ZYRO0G15994g.
* O-Phospho-L-homoserine <=> L-Threonine. O-Phospho-L-homoserine + H2O <=> L-Threonine + Orthophosphate (R01466, EC 4.2.3.1). Catalysed by threonine synthase: ZYRO0D08602g.
* L-Threonine <=> Glycine. L-Threonine <=> Glycine + Acetaldehyde (R00751, EC 4.1.2.48). Catalysed by threonine aldolase: ZYRO0F05500g.
* L-Homoserine <=> L-Aspartate 4-semialdehyde. L-Homoserine + NAD+ <=> L-Aspartate 4-semialdehyde + NADH + H+ (R01773, EC 1.1.1.3). Catalysed by homoserine dehydrogenase: ZYRO0B08756g.
* L-Homoserine <=> L-Aspartate 4-semialdehyde. L-Homoserine + NADP+ <=> L-Aspartate 4-semialdehyde + NADPH + H+ (R01775, EC 1.1.1.3). Catalysed by homoserine dehydrogenase: ZYRO0B08756g.
* L-Homoserine <=> O-Succinyl-L-homoserine. Succinyl-CoA + L-Homoserine <=> CoA + O-Succinyl-L-homoserine (R01777, EC 2.3.1.46). Catalysed by homoserine O-acetyltransferase/O-succinyltransferase: ZYRO0F17028g.
* 6-Hydroxyhexanoic acid <=> Adipate semialdehyde. 6-Hydroxyhexanoic acid + NADP+ <=> Adipate semialdehyde + NADPH + H+ (R05231, EC 1.1.1.2). Catalysed by alcohol dehydrogenase (NADP+): ZYRO0G10318g.
* 4-Nitrophenyl phosphate <=> 4-Nitrophenol. 4-Nitrophenyl phosphate + H2O <=> 4-Nitrophenol + Orthophosphate (R03024, EC 3.1.3.41). Catalysed by 4-nitrophenyl phosphatase: ZYRO0F15158g.
* O-Phospho-L-serine <=> 3-Phosphonooxypyruvate. O-Phospho-L-serine + 2-Oxoglutarate <=> 3-Phosphonooxypyruvate + L-Glutamate (R04173, EC 2.6.1.52). Catalysed by phosphoserine aminotransferase: ZYRO0D14652g.
* Chloroacetaldehyde <=> Chloroacetic acid. Chloroacetaldehyde + NAD+ + H2O <=> Chloroacetic acid + NADH + H+ (R05286, EC 1.2.1.3). Catalysed by aldehyde dehydrogenase (NAD+): ZYRO0A07216g, ZYRO0A07238g, ZYRO0C00484g, ZYRO0C08646g.
* trans-3-Chloro-2-propene-1-ol <=> trans-3-Chloroallyl aldehyde. trans-3-Chloro-2-propene-1-ol + NAD+ <=> trans-3-Chloroallyl aldehyde + NADH + H+ (R05233, EC 1.1.1.1). Catalysed by S-(hydroxymethyl)glutathione dehydrogenase / alcohol dehydrogenase: ZYRO0F11704g; alcohol dehydrogenase, propanol-preferring: ZYRO0B05940g, ZYRO0C12562g, ZYRO0G03388g, ZYRO0G03410g.
* trans-3-Chloroallyl aldehyde <=> trans-3-Chloroacrylic acid. trans-3-Chloroallyl aldehyde + H2O <=> trans-3-Chloroacrylic acid + 2 H+ (R05237, EC 1.2.1.3). Catalysed by aldehyde dehydrogenase (NAD+): ZYRO0A07216g, ZYRO0A07238g, ZYRO0C00484g, ZYRO0C08646g.
* cis-3-Chloro-2-propene-1-ol <=> cis-3-Chloroallyl aldehyde. cis-3-Chloro-2-propene-1-ol + NAD+ <=> cis-3-Chloroallyl aldehyde + NADH + H+ (R05234, EC 1.1.1.1). Catalysed by S-(hydroxymethyl)glutathione dehydrogenase / alcohol dehydrogenase: ZYRO0F11704g; alcohol dehydrogenase, propanol-preferring: ZYRO0B05940g, ZYRO0C12562g, ZYRO0G03388g, ZYRO0G03410g.
* cis-3-Chloroallyl aldehyde <=> cis-3-Chloroacrylic acid. cis-3-Chloroallyl aldehyde + H2O <=> cis-3-Chloroacrylic acid + 2 H+ (R05238, EC 1.2.1.3). Catalysed by aldehyde dehydrogenase (NAD+): ZYRO0A07216g, ZYRO0A07238g, ZYRO0C00484g, ZYRO0C08646g.
* Urea-1-carboxylate <=> CO2. Urea-1-carboxylate + H2O <=> 2 CO2 + 2 Ammonia (R00005, EC 3.5.1.54). Catalysed by urea carboxylase / allophanate hydrolase: ZYRO0F08976g.
* 1-Hydroxymethylnaphthalene <=> 1-Naphthaldehyde. 1-Hydroxymethylnaphthalene + NAD+ <=> 1-Naphthaldehyde + NADH + H+ (R06917, EC 1.1.1.1). Catalysed by S-(hydroxymethyl)glutathione dehydrogenase / alcohol dehydrogenase: ZYRO0F11704g; alcohol dehydrogenase, propanol-preferring: ZYRO0B05940g, ZYRO0C12562g, ZYRO0G03388g, ZYRO0G03410g.
* (2-Naphthyl)methanol <=> 2-Naphthaldehyde. (2-Naphthyl)methanol + NAD+ <=> 2-Naphthaldehyde + NADH + H+ (R06927, EC 1.1.1.1). Catalysed by S-(hydroxymethyl)glutathione dehydrogenase / alcohol dehydrogenase: ZYRO0F11704g; alcohol dehydrogenase, propanol-preferring: ZYRO0B05940g, ZYRO0C12562g, ZYRO0G03388g, ZYRO0G03410g.
* 2-Phenylacetamide <=> Phenylacetic acid. 2-Phenylacetamide + H2O <=> Phenylacetic acid + Ammonia (R02540, EC 3.5.1.4). Catalysed by amidase: ZYRO0G12672g.
* Benzamide <=> Benzoate. Benzamide + H2O <=> Benzoate + Ammonia (R05590, EC 3.5.1.4). Catalysed by amidase: ZYRO0G12672g.

Modules complete in this genome:
* Pentose phosphate pathway (Pentose phosphate cycle) (M00004)
* Pentose phosphate pathway, oxidative phase, glucose-6P => ribulose-5P (M00006)
* Pentose phosphate pathway, non-oxidative phase, fructose-6P => ribose-5P (M00007)
* Assimilatory sulfate reduction, sulfate => H2S (M00176)
